model_bm_6 (elifesciences-publications/Brugia_metabolic_network): Valine, leucine and isoleucine degradation
Organism: an organism or community that the file does not name
25 reactions.
The model file names no subsystems; reactions are grouped by the subsystem or pathway that their identifiers have in BiGG, VMH, KEGG or MetaCyc, so a group may be only a fragment of its pathway.

1. R-methylmalonyl-CoA CoA-carbonylmutase
   R-Methylmalonyl-CoA ⇌ Succinyl-CoA  (mitochondrion)

2. L-Leucine:2-oxoglutarate aminotransferase
   2-Oxoglutarate + L-Leucine ⇌ L-Glutamate + 4-Methyl-2-oxopentanoate  (mitochondrion)

3. L-Valine:2-oxoglutarate aminotransferase
   2-Oxoglutarate + L-Valine ⇌ L-Glutamate + 3-Methyl-2-oxobutanoic acid  (mitochondrion)

4. L-Isoleucine:2-oxoglutarate aminotransferase
   2-Oxoglutarate + L-Isoleucine ⇌ L-Glutamate + (S)-3-Methyl-2-oxopentanoic acid  (mitochondrion)

5. rxn07434
   Thiamin diphosphate + (S)-3-Methyl-2-oxopentanoic acid → CO2 + 2-Methyl-1-hydroxybutyl-ThPP  (mitochondrion)

6. rxn07435
   Enzyme N6-(lipoyl)lysine + 2-Methyl-1-hydroxybutyl-ThPP → Thiamin diphosphate + [Dihydrolipoyllysine-residue (2-methylpropanoyl)transferase] S-(2-methylbutanoyl)dihydrolipoyllysine  (mitochondrion)

7. rxn07430
   Thiamin diphosphate + 3-Methyl-2-oxobutanoic acid → CO2 + 2-Methyl-1-hydroxypropyl-ThPP  (mitochondrion)

8. rxn07431
   Enzyme N6-(lipoyl)lysine + 2-Methyl-1-hydroxypropyl-ThPP → Thiamin diphosphate + [Dihydrolipoyllysine-residue (2-methylpropanoyl)transferase] S-(2-methylpropanoyl)dihydrolipoyllysin  (mitochondrion)

9. rxn07432
   Thiamin diphosphate + 4-Methyl-2-oxopentanoate → CO2 + 3-Methyl-1-hydroxybutyl-ThPP  (mitochondrion)

10. rxn07433
   Enzyme N6-(lipoyl)lysine + 3-Methyl-1-hydroxybutyl-ThPP → Thiamin diphosphate + [Dihydrolipoyllysine-residue (2-methylpropanoyl)transferase] S-(3-methylbutanoyl)dihydrolipoyllysine  (mitochondrion)

11. 3-methylbutanoyl-CoA:enzyme N6-(dihydrolipoyl)lysine S-(3-methylbutanoyl)transferase
   CoA + [Dihydrolipoyllysine-residue (2-methylpropanoyl)transferase] S-(3-methylbutanoyl)dihydrolipoyllysine → 3-Methylbutanoyl-CoA + Enzyme N6-(dihydrolipoyl)lysine  (mitochondrion)

12. 3-methylbutanoyl-CoA:electron-transfer flavoprotein 2,3-oxidoreductase
   FAD + 3-Methylbutanoyl-CoA → FADH2 + 3-Methylcrotonyl-CoA  (mitochondrion)

13. 2-methylpropanoyl-CoA:enzyme N6-(dihydrolipoyl)lysine S-(2-methylpropanoyl)transferase
   CoA + [Dihydrolipoyllysine-residue (2-methylpropanoyl)transferase] S-(2-methylpropanoyl)dihydrolipoyllysin → 2-Methylpropanoyl-CoA + Enzyme N6-(dihydrolipoyl)lysine  (mitochondrion)

14. 2-methylpropanoyl-CoA:(acceptor) 2,3-oxidoreductase
   2-Methylpropanoyl-CoA + Electron-transferring flavoprotein ⇌ 2-Methylprop-2-enoyl-CoA + Reduced electron-transferring flavoprotein  (mitochondrion)

15. (S)-3-Hydroxyisobutyryl-CoA hydro-lyase
   H2O + 2-Methylprop-2-enoyl-CoA ⇌ (S)-3-Hydroxyisobutyryl-CoA  (mitochondrion)

16. (S)-3-Hydroxyisobutyryl-CoA hydrolase
   H2O + (S)-3-Hydroxyisobutyryl-CoA → CoA + H+ + (S)-3-Hydroxyisobutyrate  (mitochondrion)

17. 3-Hydroxy-2-methylpropanoate:NAD+ oxidoreductase
   NAD+ + (S)-3-Hydroxyisobutyrate ⇌ NADH + H+ + (S)-Methylmalonate semialdehyde  (mitochondrion)

18. (S)-Methylmalonate semialdehyde:NAD+ oxidoreductase (CoA-propanoylating)
   NAD+ + CoA + (S)-Methylmalonate semialdehyde → NADH + CO2 + H+ + Propanoyl-CoA  (mitochondrion)

19. acetyl-CoA:propanoyl-CoA 2-C-acetyltransferase;  2-methylacetoacetyl-CoA thiolase
   Acetyl-CoA + Propanoyl-CoA ⇌ CoA + 2-Methylacetoacetyl-CoA  (mitochondrion)

20. (S)-2-methylbutanoyl-CoA:acceptor 2,3-oxidoreductase
   Electron-transferring flavoprotein + (S)-2-Methylbutanoyl-CoA ⇌ 2-Methylbut-2-enoyl-CoA + Reduced electron-transferring flavoprotein  (mitochondrion)

21. (2S,3S)-3-Hydroxy-2-methylbutanoyl-CoA hydro-liase
   (2S,3S)-3-Hydroxy-2-methylbutanoyl-CoA ⇌ H2O + 2-Methylbut-2-enoyl-CoA  (mitochondrion)

22. (S)-2-methylbutanoyl-CoA:enzyme N6-(dihydrolipoyl)lysine S-(2-methylbutanoyl)transferase
   CoA + [Dihydrolipoyllysine-residue (2-methylpropanoyl)transferase] S-(2-methylbutanoyl)dihydrolipoyllysine → Enzyme N6-(dihydrolipoyl)lysine + (S)-2-Methylbutanoyl-CoA  (mitochondrion)

23. Propanoyl-CoA:carbon-dioxide ligase (ADP-forming)
   ATP + Propanoyl-CoA + HCO3- ⇌ ADP + Orthophosphate + H+ + (S)-Methylmalonyl-CoA  (compartment w)

24. Methylmalonyl-CoA epimerase
   R-Methylmalonyl-CoA ⇌ (S)-Methylmalonyl-CoA  (mitochondrion)

25. 3-hydroxyisovaleryl-CoA hydro-lyase
   3-Hydroxyisovaleryl-CoA ⇌ H2O + 3-Methylcrotonyl-CoA  (cytosol)